Pathway: Biosynthesis of secondary metabolites - Cellulophaga algicola (part 2 of 2)
KEGG pathway cao01110
Organism: Cellulophaga algicola (Prokaryotes > Bacteria > Bacteroidota > Cellulophaga)
Derived from the reference map by orthology, which does not show that the pathway is active here.

## Further reactions
* Acyl-carrier protein + Malonyl-CoA <=> Malonyl-[acyl-carrier protein]. Malonyl-CoA + Acyl-carrier protein <=> CoA + Malonyl-[acyl-carrier protein] (R01626, EC 2.3.1.39). Catalysed by [acyl-carrier-protein] S-malonyltransferase: Celal_2106.
* Acetyl-CoA <=> Malonyl-CoA. ATP + Acetyl-CoA + HCO3- <=> ADP + Orthophosphate + Malonyl-CoA (R00742, EC 6.4.1.2). Catalysed by acetyl-CoA carboxylase, biotin carboxylase subunit: Celal_1338; acetyl-CoA carboxylase carboxyl transferase subunit alpha: Celal_2544; acetyl-CoA carboxylase carboxyl transferase subunit beta: Celal_2243; acetyl-CoA carboxylase biotin carboxyl carrier protein: Celal_1339.
* Acetaldehyde <=> Acetate. Acetaldehyde + NAD+ + H2O <=> Acetate + NADH + H+ (R00710, EC 1.2.1.3). Catalysed by aldehyde dehydrogenase (NAD+): Celal_3659.
* Acetate <=> Acetyl-CoA. ATP + Acetate + CoA <=> AMP + Diphosphate + Acetyl-CoA (R00235, EC 6.2.1.1). Catalysed by acetyl-CoA synthetase: Celal_2787.
* Propanoyl-CoA + Acetyl-CoA <=> 2-Methylacetoacetyl-CoA. Propanoyl-CoA + Acetyl-CoA <=> CoA + 2-Methylacetoacetyl-CoA (R00927, EC 2.3.1.16). Catalysed by acetyl-CoA acyltransferase: Celal_0105.
* cis-beta-D-Glucosyl-2-hydroxycinnamate <=> cis-2-Hydroxycinnamate. cis-beta-D-Glucosyl-2-hydroxycinnamate + H2O <=> cis-2-Hydroxycinnamate + D-Glucose (R04998, EC 3.2.1.21). Catalysed by beta-glucosidase: Celal_0470, Celal_1802; beta-glucosidase: Celal_0791.
* Malonyl-CoA <=> Dodecanoyl-[acyl-carrier protein]. Malonyl-CoA + Acetyl-CoA <=> Dodecanoyl-[acyl-carrier protein] (R11671). Catalysed by 3-oxoacyl-[acyl-carrier protein] reductase: Celal_0068, Celal_0646, Celal_2697, Celal_2826, Celal_3579, Celal_4162; enoyl-[acyl-carrier protein] reductase I: Celal_4262; [acyl-carrier-protein] S-malonyltransferase: Celal_2106.
* L-Aspartate <=> Oxaloacetate. L-Aspartate + 2-Oxoglutarate <=> Oxaloacetate + L-Glutamate (R00355, EC 2.6.1.1). Catalysed by aspartate aminotransferase: Celal_2251, Celal_2311.
* Oxaloacetate <=> Phosphoenolpyruvate. ATP + Oxaloacetate <=> ADP + Phosphoenolpyruvate + CO2 (R00341, EC 4.1.1.49). Catalysed by phosphoenolpyruvate carboxykinase (ATP): Celal_1029.
* Pyruvate <=> Phosphoenolpyruvate. ATP + Pyruvate + H2O <=> AMP + Phosphoenolpyruvate + Orthophosphate (R00199, EC 2.7.9.2). Catalysed by pyruvate, water dikinase: Celal_2701, Celal_2964.
* Pyruvate <=> Phosphoenolpyruvate. ATP + Pyruvate <=> ADP + Phosphoenolpyruvate (R00200, EC 2.7.1.40). Catalysed by pyruvate kinase: Celal_1276, Celal_2937.
* Pyruvate <=> Acetyl-CoA. Pyruvate + CoA + NAD+ <=> Acetyl-CoA + CO2 + NADH + H+ (R00209, EC 1.2.1.104). Catalysed by pyruvate dehydrogenase E1 component subunit alpha: Celal_0748; pyruvate dehydrogenase E1 component subunit beta: Celal_2152; dihydrolipoyl dehydrogenase: Celal_2871, Celal_3632; pyruvate dehydrogenase E2 component (dihydrolipoyllysine-residue acetyltransferase): Celal_0747.
* Sinapyl alcohol <=> Syringyl lignin (R03919, EC 1.11.1.21). Catalysed by catalase-peroxidase: Celal_1173.
* Dopamine <=> 3,4-Dihydroxyphenylacetaldehyde. Dopamine + H2O + Oxygen <=> 3,4-Dihydroxyphenylacetaldehyde + Ammonia + Hydrogen peroxide (R04300, EC 1.4.3.4). Catalysed by monoamine oxidase: Celal_1356.
* L-Tyrosine <=> 3,4-Dihydroxy-L-phenylalanine. L-Tyrosine + Oxygen <=> 3,4-Dihydroxy-L-phenylalanine + H2O (R00731, EC 1.14.18.1). Catalysed by tyrosinase: Celal_3121.
* L-Tyrosine <=> 3-(4-Hydroxyphenyl)pyruvate. L-Tyrosine + 2-Oxoglutarate <=> 3-(4-Hydroxyphenyl)pyruvate + L-Glutamate (R00734, EC 2.6.1.1, 2.6.1.9). Catalysed by aspartate aminotransferase: Celal_2251, Celal_2311; histidinol-phosphate aminotransferase: Celal_4156.
* Tyramine <=> Dopamine. Tyramine + Oxygen + NADH + H+ <=> Dopamine + NAD+ + H2O (R02383, EC 1.14.18.1). Catalysed by tyrosinase: Celal_3121.
* Coniferyl alcohol <=> Guaiacyl lignin (R02596, EC 1.11.1.21). Catalysed by catalase-peroxidase: Celal_1173.
* 4-Coumaryl alcohol <=> p-Hydroxyphenyl lignin (R04007, EC 1.11.1.21). Catalysed by catalase-peroxidase: Celal_1173.
* all-trans-Neurosporene <=> beta-Zeacarotene (R04801, EC 5.5.1.19). Catalysed by lycopene beta-cyclase: Celal_1771.
* Dimethylallyl diphosphate <=> tRNA containing 6-isopentenyladenosine. Dimethylallyl diphosphate + tRNA adenine <=> Diphosphate + tRNA containing 6-isopentenyladenosine (R01122, EC 2.5.1.75). Catalysed by tRNA dimethylallyltransferase: Celal_4253.
* Menaquinol <=> 2,3-Epoxymenaquinone. 2,3-Epoxymenaquinone + Gla protein + H2O <=> Menaquinol + Gla protein precursor + CO2 + Oxygen (R09991, EC 4.1.1.90). Catalysed by vitamin K-dependent gamma-carboxylase: Celal_1898.
* Phylloquinol <=> Vitamin K1 epoxide. Gla protein + Vitamin K1 epoxide + H2O <=> Gla protein precursor + Phylloquinol + CO2 + Oxygen (R05144, EC 4.1.1.90). Catalysed by vitamin K-dependent gamma-carboxylase: Celal_1898.
* 2-Oxoglutarate <=> Succinyl-CoA. 2-Oxoglutarate + CoA + NAD+ <=> Succinyl-CoA + CO2 + NADH + H+ (R08549, EC 1.2.1.105). Catalysed by 2-oxoglutarate dehydrogenase E1 component: Celal_2026; dihydrolipoyl dehydrogenase: Celal_2871, Celal_3632; 2-oxoglutarate dehydrogenase E2 component (dihydrolipoamide succinyltransferase): Celal_2027, Celal_2421.
* L-Glutamate <=> 2-Oxoglutarate. 2 L-Glutamate + NADP+ <=> L-Glutamine + 2-Oxoglutarate + NADPH + H+ (R00114, EC 1.4.1.13). Catalysed by glutamate synthase (NADPH) large chain: Celal_0768; glutamate synthase (NADPH) small chain: Celal_0769.
* L-Glutamate <=> L-Glutamyl 5-phosphate. ATP + L-Glutamate <=> ADP + L-Glutamyl 5-phosphate (R00239, EC 2.7.2.11). Catalysed by glutamate 5-kinase: Celal_0960, Celal_1715.
* N-Acetyl-L-glutamate <=> N-Acetyl-L-glutamate 5-phosphate. ATP + N-Acetyl-L-glutamate <=> ADP + N-Acetyl-L-glutamate 5-phosphate (R02649, EC 2.7.2.8). Catalysed by acetylglutamate kinase: Celal_0962.
* Uroporphyrinogen I <=> Coproporphyrinogen I. Uroporphyrinogen I <=> Coproporphyrinogen I + 4 CO2 (R04972, EC 4.1.1.37). Catalysed by uroporphyrinogen decarboxylase: Celal_1639.
* Protoporphyrin <=> Magnesium protoporphyrin. ATP + Protoporphyrin + Magnesium cation + H2O <=> ADP + Orthophosphate + Magnesium protoporphyrin + 2 H+ (R03877, EC 6.6.1.1). Catalysed by magnesium chelatase subunit I: Celal_4143.
* Heme <=> Heme O. Heme + H2O + trans,trans-Farnesyl diphosphate <=> Heme O + Diphosphate (R07411, EC 2.5.1.141). Catalysed by heme o synthase: Celal_2081.
* Heme O <=> Heme A. Heme O + H2O + 2 Acceptor <=> Heme A + 2 Reduced acceptor (R07412, EC 1.17.99.9). Catalysed by heme a synthase: Celal_0320.
* 3-Phospho-D-glycerate <=> 3-Phospho-D-glyceroyl phosphate. ATP + 3-Phospho-D-glycerate <=> ADP + 3-Phospho-D-glyceroyl phosphate (R01512, EC 2.7.2.3). Catalysed by phosphoglycerate kinase: Celal_1505.
* 3-Phospho-D-glycerate <=> 3-Phosphonooxypyruvate. 3-Phospho-D-glycerate + NAD+ <=> 3-Phosphonooxypyruvate + NADH + H+ (R01513, EC 1.1.1.95). Catalysed by D-3-phosphoglycerate dehydrogenase / 2-oxoglutarate reductase: Celal_0040, Celal_1890, Celal_4203.
* L-Serine <=> Pyruvate. L-Serine <=> Pyruvate + Ammonia (R00220, EC 4.3.1.17, 4.3.1.19). Catalysed by L-serine dehydratase: Celal_3389; threonine dehydratase: Celal_3666.
* O-Phospho-L-serine <=> 3-Phosphonooxypyruvate. O-Phospho-L-serine + 2-Oxoglutarate <=> 3-Phosphonooxypyruvate + L-Glutamate (R04173, EC 2.6.1.52). Catalysed by phosphoserine aminotransferase: Celal_4202.
* L-Serine <=> L-Cysteine. L-Serine + Hydrogen sulfide <=> L-Cysteine + H2O (R00891, EC 4.2.1.22). Catalysed by cystathionine beta-synthase: Celal_3438.
* L-Serine <=> L-Cystathionine. L-Serine + L-Homocysteine <=> L-Cystathionine + H2O (R01290, EC 4.2.1.22). Catalysed by cystathionine beta-synthase: Celal_3438.
* L-Cystathionine <=> L-Cysteine. L-Cystathionine + H2O <=> L-Cysteine + Ammonia + 2-Oxobutanoate (R01001, EC 4.4.1.1). Catalysed by cystathionine gamma-lyase: Celal_1208.
* L-Cystathionine <=> L-Homocysteine. L-Cystathionine + H2O <=> L-Homocysteine + Ammonia + Pyruvate (R01286, EC 4.4.1.13). Catalysed by cysteine-S-conjugate beta-lyase: Celal_3373.
* L-Homocysteine <=> L-Methionine. 5-Methyltetrahydrofolate + L-Homocysteine <=> Tetrahydrofolate + L-Methionine (R00946, EC 2.1.1.13). Catalysed by 5-methyltetrahydrofolate--homocysteine methyltransferase: Celal_2173, Celal_2175.
* 2-(2'-Methylthio)ethylmalic acid <=> 3-(2'-Methylthio)ethylmalic acid (R08620, EC 4.2.1.170). Catalysed by 3-isopropylmalate/(R)-2-methylmalate dehydratase large subunit: Celal_3694.
* 2-Oxo-5-methylthiopentanoic acid <=> Homomethionine. 2-Oxo-5-methylthiopentanoic acid + L-Amino acid <=> Homomethionine + 2-Oxo acid (R08622, EC 2.6.1.-). Catalysed by branched-chain amino acid aminotransferase: Celal_0376, Celal_3333.
* L-Homocysteine <=> L-Methionine. 5-Methyltetrahydropteroyltri-L-glutamate + L-Homocysteine <=> Tetrahydropteroyltri-L-glutamate + L-Methionine (R04405, EC 2.1.1.14). Catalysed by 5-methyltetrahydropteroyltriglutamate--homocysteine methyltransferase: Celal_0204.
* D-Glycerate <=> 2-Phospho-D-glycerate. D-Glycerate + ATP <=> 2-Phospho-D-glycerate + ADP (R08572, EC 2.7.1.165). Catalysed by glycerate 2-kinase: Celal_3853.
* 2-Phospho-D-glycerate <=> Phosphoenolpyruvate. 2-Phospho-D-glycerate <=> Phosphoenolpyruvate + H2O (R00658, EC 4.2.1.11). Catalysed by enolase 1/2/3: Celal_0597, Celal_2975.
* 2-Phospho-D-glycerate <=> 3-Phospho-D-glycerate (R01518, EC 5.4.2.11, 5.4.2.12). Catalysed by 2,3-bisphosphoglycerate-dependent phosphoglycerate mutase: Celal_2962; 2,3-bisphosphoglycerate-independent phosphoglycerate mutase: Celal_2269.
* Ammonia <=> L-Glutamine. L-Glutamine + H2O <=> L-Glutamate + Ammonia (R00256, EC 3.5.1.2, 6.3.5.5). Catalysed by glutaminase: Celal_2913; carbamoyl-phosphate synthase large subunit: Celal_0080; carbamoyl-phosphate synthase small subunit: Celal_0598.
* L-Proline <=> (S)-1-Pyrroline-5-carboxylate. L-Proline + NAD+ <=> (S)-1-Pyrroline-5-carboxylate + NADH + H+ (R01248, EC 1.5.1.2). Catalysed by pyrroline-5-carboxylate reductase: Celal_0957, Celal_1716.
* L-Proline <=> (S)-1-Pyrroline-5-carboxylate. L-Proline + NADP+ <=> (S)-1-Pyrroline-5-carboxylate + NADPH + H+ (R01251, EC 1.5.1.2). Catalysed by pyrroline-5-carboxylate reductase: Celal_0957, Celal_1716.
* L-Proline <=> (S)-1-Pyrroline-5-carboxylate. L-Proline + Quinone <=> (S)-1-Pyrroline-5-carboxylate + Hydroquinone (R01253, EC 1.5.5.2). Catalysed by proline dehydrogenase: Celal_4182.
* ATP + Glycerol <=> ADP + sn-Glycerol 3-phosphate (R00847, EC 2.7.1.30). Catalysed by glycerol kinase: Celal_0754.
* Links D-Glyceraldehyde and D-Glycerate. D-Glyceraldehyde + NAD+ + H2O <=> D-Glycerate + NADH + H+ (R01752, EC 1.2.1.3). Catalysed by aldehyde dehydrogenase (NAD+): Celal_3659.
* Links Triacylglycerol and 1,2-Diacyl-sn-glycerol. Triacylglycerol + H2O <=> 1,2-Diacyl-sn-glycerol + Fatty acid (R02250, EC 3.1.1.3). Catalysed by triacylglycerol lipase: Celal_0714.
* CDP-diacylglycerol <=> Phosphatidylserine. CDP-diacylglycerol + L-Serine <=> CMP + Phosphatidylserine (R01800, EC 2.7.8.8). Catalysed by CDP-diacylglycerol---serine O-phosphatidyltransferase: Celal_2668.
* Phosphatidylserine <=> Phosphatidylethanolamine. Phosphatidylserine <=> Phosphatidylethanolamine + CO2 (R02055, EC 4.1.1.65). Catalysed by phosphatidylserine decarboxylase: Celal_2322.
* Phosphatidate <=> CDP-diacylglycerol. CTP + Phosphatidate <=> Diphosphate + CDP-diacylglycerol (R01799, EC 2.7.7.41). Catalysed by phosphatidate cytidylyltransferase: Celal_2323, Celal_3815.
* Phosphatidate <=> 1-Acyl-sn-glycerol 3-phosphate. Phosphatidate + CoA <=> 1-Acyl-sn-glycerol 3-phosphate + Acyl-CoA (R02241, EC 2.3.1.51). Catalysed by 1-acyl-sn-glycerol-3-phosphate acyltransferase: Celal_1522, Celal_1724.
* 1,2-Diacyl-sn-glycerol <=> Phosphatidate. ATP + 1,2-Diacyl-sn-glycerol <=> ADP + Phosphatidate (R02240, EC 2.7.1.107). Catalysed by diacylglycerol kinase (ATP): Celal_3624.
* Phosphatidylcholine <=> (9Z,12Z,15Z)-Octadecatrienoic acid. Phosphatidylcholine + H2O <=> 1-Acyl-sn-glycero-3-phosphocholine + (9Z,12Z,15Z)-Octadecatrienoic acid (R07859, EC 3.1.1.4). Catalysed by phospholipase A1/A2: Celal_3085.
* Phosphatidylcholine <=> (9Z,12Z,15Z)-Octadecatrienoic acid. Phosphatidylcholine + H2O <=> 2-Acyl-sn-glycero-3-phosphocholine + (9Z,12Z,15Z)-Octadecatrienoic acid (R07860, EC 3.1.1.32). Catalysed by phospholipase A1/A2: Celal_3085.
* ADP <=> ATP. ATP + NDP <=> ADP + Nucleoside triphosphate (R00331, EC 2.7.4.6). Catalysed by nucleoside-diphosphate kinase: Celal_2758.
* L-Ornithine <=> L-Glutamate 5-semialdehyde. L-Ornithine + 2-Oxoglutarate <=> L-Glutamate 5-semialdehyde + L-Glutamate (R00667, EC 2.6.1.13). Catalysed by ornithine--oxo-acid transaminase: Celal_2605.
* L-Glutamate 5-semialdehyde <=> L-Glutamyl 5-phosphate. L-Glutamate 5-semialdehyde + Orthophosphate + NADP+ <=> L-Glutamyl 5-phosphate + NADPH + H+ (R03313, EC 1.2.1.41). Catalysed by glutamate-5-semialdehyde dehydrogenase: Celal_0959, Celal_1714.
* N-Acetyl-L-glutamate 5-semialdehyde <=> N-Acetyl-L-glutamate 5-phosphate. N-Acetyl-L-glutamate 5-semialdehyde + Orthophosphate + NADP+ <=> N-Acetyl-L-glutamate 5-phosphate + NADPH + H+ (R03443, EC 1.2.1.38). Catalysed by N-acetyl-gamma-glutamyl-phosphate reductase: Celal_0956.
* sn-Glycerol 3-phosphate <=> Glycerone phosphate. sn-Glycerol 3-phosphate + NAD+ <=> Glycerone phosphate + NADH + H+ (R00842, EC 1.1.1.94). Catalysed by glycerol-3-phosphate dehydrogenase (NAD(P)+): Celal_1220.
* sn-Glycerol 3-phosphate <=> Glycerone phosphate. sn-Glycerol 3-phosphate + NADP+ <=> Glycerone phosphate + NADPH + H+ (R00844, EC 1.1.1.94). Catalysed by glycerol-3-phosphate dehydrogenase (NAD(P)+): Celal_1220.
* sn-Glycerol 3-phosphate <=> Glycerone phosphate. sn-Glycerol 3-phosphate + FAD <=> Glycerone phosphate + FADH2 (R00848, EC 1.1.5.3). Catalysed by glycerol-3-phosphate dehydrogenase: Celal_0753.
* D-Ribulose 5-phosphate <=> D-Xylulose 5-phosphate (R01529, EC 5.1.3.1). Catalysed by ribulose-phosphate 3-epimerase: Celal_2233.
* 2-Polyprenyl-6-methoxy-1,4-benzoquinone <=> 2-Polyprenyl-3-methyl-6-methoxy-1,4-benzoquinone. 2-Polyprenyl-6-methoxy-1,4-benzoquinone + S-Adenosyl-L-methionine <=> 2-Polyprenyl-3-methyl-6-methoxy-1,4-benzoquinone + S-Adenosyl-L-homocysteine (R08774). Catalysed by demethylmenaquinone methyltransferase / 2-methoxy-6-polyprenyl-1,4-benzoquinol methylase: Celal_2248.
* D-Fructose 6-phosphate <=> D-Fructose 1,6-bisphosphate. ATP + D-Fructose 6-phosphate <=> ADP + D-Fructose 1,6-bisphosphate (R00756, EC 2.7.1.11). Catalysed by 6-phosphofructokinase 1: Celal_3105; 6-phosphofructokinase 2: Celal_2961, Celal_3034; ATP-dependent phosphofructokinase / diphosphate-dependent phosphofructokinase: Celal_4209.
* D-Fructose 1,6-bisphosphate <=> Glycerone phosphate + D-Glyceraldehyde 3-phosphate (R01068, EC 4.1.2.13). Catalysed by fructose-bisphosphate aldolase, class II: Celal_2244; fructose-bisphosphate aldolase, class I: Celal_2960.
* D-Glyceraldehyde 3-phosphate <=> Glycerone phosphate (R01015, EC 5.3.1.1). Catalysed by triosephosphate isomerase (TIM): Celal_0479.
* D-Glyceraldehyde 3-phosphate <=> 3-Phospho-D-glyceroyl phosphate. D-Glyceraldehyde 3-phosphate + Orthophosphate + NAD+ <=> 3-Phospho-D-glyceroyl phosphate + NADH + H+ (R01061, EC 1.2.1.12). Catalysed by glyceraldehyde 3-phosphate dehydrogenase (phosphorylating): Celal_0009, Celal_0241, Celal_2304, Celal_3106.
* D-Glyceraldehyde 3-phosphate + D-Fructose 6-phosphate <=> D-Erythrose 4-phosphate + D-Xylulose 5-phosphate. D-Fructose 6-phosphate + D-Glyceraldehyde 3-phosphate <=> D-Erythrose 4-phosphate + D-Xylulose 5-phosphate (R01067, EC 2.2.1.1). Catalysed by transketolase: Celal_0850, Celal_0851, Celal_4242.
* D-Glyceraldehyde 3-phosphate + Sedoheptulose 7-phosphate <=> D-Xylulose 5-phosphate + D-Ribose 5-phosphate. Sedoheptulose 7-phosphate + D-Glyceraldehyde 3-phosphate <=> D-Ribose 5-phosphate + D-Xylulose 5-phosphate (R01641, EC 2.2.1.1). Catalysed by transketolase: Celal_0850, Celal_0851, Celal_4242.
* D-Ribose 5-phosphate <=> 5-Phospho-alpha-D-ribose 1-diphosphate. ATP + D-Ribose 5-phosphate <=> AMP + 5-Phospho-alpha-D-ribose 1-diphosphate (R01049, EC 2.7.6.1). Catalysed by ribose-phosphate pyrophosphokinase: Celal_1904, Celal_3898.
* D-Ribose 5-phosphate <=> D-Ribulose 5-phosphate (R01056, EC 5.3.1.6). Catalysed by ribose 5-phosphate isomerase A: Celal_3521; ribose 5-phosphate isomerase B: Celal_1471.
* D-Glyceraldehyde 3-phosphate + Sedoheptulose 7-phosphate <=> D-Erythrose 4-phosphate + D-Fructose 6-phosphate. Sedoheptulose 7-phosphate + D-Glyceraldehyde 3-phosphate <=> D-Erythrose 4-phosphate + D-Fructose 6-phosphate (R08575, EC 2.2.1.2). Catalysed by transaldolase: Celal_0852, Celal_3687.
* D-Fructose 6-phosphate <=> D-Fructose 1,6-bisphosphate. D-Fructose 1,6-bisphosphate + H2O <=> D-Fructose 6-phosphate + Orthophosphate (R00762, EC 3.1.3.11). Catalysed by fructose-1,6-bisphosphatase I: Celal_1884.
* D-Fructose 6-phosphate <=> D-Fructose 1,6-bisphosphate. Diphosphate + D-Fructose 6-phosphate <=> Orthophosphate + D-Fructose 1,6-bisphosphate (R00764, EC 2.7.1.90). Catalysed by ATP-dependent phosphofructokinase / diphosphate-dependent phosphofructokinase: Celal_4209.
* 2-Oxoadipate <=> Glutaryl-CoA. 2-Oxoadipate + CoA + NAD+ <=> Glutaryl-CoA + CO2 + NADH + H+ (R01933, EC 1.2.1.-). Catalysed by dihydrolipoyl dehydrogenase: Celal_2871, Celal_3632; 2-oxoglutarate dehydrogenase E2 component (dihydrolipoamide succinyltransferase): Celal_2027, Celal_2421.
* Glutaryl-CoA <=> Crotonoyl-CoA. Glutaryl-CoA + Electron-transferring flavoprotein <=> Crotonoyl-CoA + Reduced electron-transferring flavoprotein + CO2 (R02488, EC 1.3.8.6). Catalysed by glutaryl-CoA dehydrogenase: Celal_1911.
* Indole <=> L-Tryptophan. L-Serine + Indole <=> L-Tryptophan + H2O (R00674, EC 4.2.1.20). Catalysed by tryptophan synthase alpha chain: Celal_2349; tryptophan synthase beta chain: Celal_2350.
* L-Arginine <=> Agmatine. L-Arginine <=> Agmatine + CO2 (R00566, EC 4.1.1.19). Catalysed by arginine decarboxylase: Celal_1832.
* Agmatine <=> Putrescine. Agmatine + H2O <=> Putrescine + Urea (R01157, EC 3.5.3.11). Catalysed by agmatinase: Celal_1833.
* Prephenate <=> 3-(4-Hydroxyphenyl)pyruvate. Prephenate + NAD+ <=> 3-(4-Hydroxyphenyl)pyruvate + CO2 + NADH + H+ (R01728, EC 1.3.1.12). Catalysed by prephenate dehydrogenase: Celal_2183.
* Isocitrate <=> Oxalosuccinate. Isocitrate + NADP+ <=> Oxalosuccinate + NADPH + H+ (R01899, EC 1.1.1.42). Catalysed by isocitrate dehydrogenase: Celal_0013, Celal_3005.
* Oxalosuccinate <=> 2-Oxoglutarate. Oxalosuccinate <=> 2-Oxoglutarate + CO2 (R00268, EC 1.1.1.42). Catalysed by isocitrate dehydrogenase: Celal_0013, Celal_3005.
* (S)-Malate <=> Oxaloacetate. (S)-Malate + Quinone <=> Oxaloacetate + Hydroquinone (R00361, EC 1.1.5.4). Catalysed by malate dehydrogenase (quinone): Celal_0519.
* (S)-Malate <=> Fumarate. (S)-Malate <=> Fumarate + H2O (R01082, EC 4.2.1.2). Catalysed by fumarate hydratase, class II: Celal_3422.
* D-Glucose 1-phosphate <=> alpha-D-Glucose 6-phosphate (R00959, EC 5.4.2.2). Catalysed by phosphoglucomutase: Celal_0092.
* alpha-D-Glucose 6-phosphate <=> beta-D-Glucose 6-phosphate (R02739, EC 5.3.1.9). Catalysed by glucose-6-phosphate isomerase: Celal_1189.
* beta-D-Glucose 6-phosphate <=> D-Glucono-1,5-lactone 6-phosphate. beta-D-Glucose 6-phosphate + NADP+ <=> D-Glucono-1,5-lactone 6-phosphate + NADPH + H+ (R02736, EC 1.1.1.363, 1.1.1.49). Catalysed by glucose-6-phosphate 1-dehydrogenase: Celal_0075.
* D-Glucono-1,5-lactone 6-phosphate <=> 6-Phospho-D-gluconate. D-Glucono-1,5-lactone 6-phosphate + H2O <=> 6-Phospho-D-gluconate (R02035, EC 3.1.1.31). Catalysed by 6-phosphogluconolactonase: Celal_0074; 6-phosphogluconolactonase: Celal_0303.
* 6-Phospho-D-gluconate <=> D-Ribulose 5-phosphate. 6-Phospho-D-gluconate + NADP+ <=> D-Ribulose 5-phosphate + CO2 + NADPH + H+ (R01528, EC 1.1.1.44). Catalysed by 6-phosphogluconate dehydrogenase: Celal_0076.
* 6-Phospho-D-gluconate <=> D-Ribulose 5-phosphate. 6-Phospho-D-gluconate + NAD+ <=> D-Ribulose 5-phosphate + CO2 + NADH + H+ (R10221, EC 1.1.1.343). Catalysed by 6-phosphogluconate dehydrogenase: Celal_0076.
* beta-D-Glucose 6-phosphate <=> D-Glucono-1,5-lactone 6-phosphate. beta-D-Glucose 6-phosphate + NAD+ <=> D-Glucono-1,5-lactone 6-phosphate + NADH + H+ (R10907, EC 1.1.1.363). Catalysed by glucose-6-phosphate 1-dehydrogenase: Celal_0075.
* alpha-D-Glucose 6-phosphate <=> beta-D-Fructose 6-phosphate (R02740, EC 5.3.1.9). Catalysed by glucose-6-phosphate isomerase: Celal_1189.
* alpha-D-Glucose 6-phosphate <=> D-Fructose 6-phosphate (R13199, EC 5.3.1.9). Catalysed by glucose-6-phosphate isomerase: Celal_1189.
* D-Glucose 1-phosphate <=> D-Glucose 6-phosphate (R08639, EC 5.4.2.2). Catalysed by phosphoglucomutase: Celal_0092.
* D-Glucose 6-phosphate <=> D-Glucose. ATP + D-Glucose <=> ADP + D-Glucose 6-phosphate (R00299, EC 2.7.1.2). Catalysed by glucokinase: Celal_2959.
* D-Glucono-1,5-lactone <=> D-Gluconic acid. D-Glucono-1,5-lactone + H2O <=> D-Gluconic acid (R01519, EC 3.1.1.17). Catalysed by gluconolactonase: Celal_0292, Celal_2505.
* D-Gluconic acid <=> 6-Phospho-D-gluconate. ATP + D-Gluconic acid <=> ADP + 6-Phospho-D-gluconate (R01737, EC 2.7.1.12). Catalysed by gluconokinase: Celal_4254.
* D-Glucose 6-phosphate <=> D-Fructose 6-phosphate (R00771, EC 5.3.1.9). Catalysed by glucose-6-phosphate isomerase: Celal_1189.
* Starch <=> Maltose + Dextrin. Starch <=> Dextrin + Maltose (R02112, EC 3.2.1.1). Catalysed by alpha-amylase: Celal_0048.
* Maltodextrin <=> Maltose. Maltodextrin + H2O <=> Maltose (R11262, EC 3.2.1.1). Catalysed by alpha-amylase: Celal_0048.
* alpha,alpha-Trehalose <=> D-Glucose. alpha,alpha-Trehalose + H2O <=> 2 D-Glucose (R00010, EC 3.2.1.28). Catalysed by alpha,alpha-trehalase: Celal_1908.
* Succinate <=> Succinyl-CoA. ATP + Succinate + CoA <=> ADP + Orthophosphate + Succinyl-CoA (R00405, EC 6.2.1.5). Catalysed by succinyl-CoA synthetase alpha subunit: Celal_4163; succinyl-CoA synthetase beta subunit: Celal_0332.
* Succinate <=> Fumarate. Quinone + Succinate <=> Hydroquinone + Fumarate (R02164, EC 1.3.5.1). Catalysed by succinate dehydrogenase flavoprotein subunit: Celal_1598; succinate dehydrogenase iron-sulfur subunit: Celal_1597; succinate dehydrogenase cytochrome b subunit: Celal_1599.
* L-Threonine <=> Glycine. L-Threonine <=> Glycine + Acetaldehyde (R00751, EC 4.1.2.48). Catalysed by threonine aldolase: Celal_3432.
* L-Threonine <=> 2-Oxobutanoate. L-Threonine <=> 2-Oxobutanoate + Ammonia (R00996, EC 4.3.1.19). Catalysed by threonine dehydratase: Celal_3666.
* Links Echinenone and 3'-Hydroxyechinenone. Echinenone + 2 Reduced ferredoxin + H+ + Oxygen <=> 3'-Hydroxyechinenone + 2 Oxidized ferredoxin + H2O (R07561, EC 1.14.15.24). Catalysed by beta-carotene 3-hydroxylase: Celal_2445.
* Links 3'-Hydroxyechinenone and Adonixanthin. 3'-Hydroxyechinenone + 2 Reduced ferredoxin + H+ + Oxygen <=> Adonixanthin + 2 Oxidized ferredoxin + H2O (R07569, EC 1.14.15.24). Catalysed by beta-carotene 3-hydroxylase: Celal_2445.
* Echinenone <=> 3-Hydroxyechinenone. Echinenone + 2 Reduced ferredoxin + H+ + Oxygen <=> 3-Hydroxyechinenone + 2 Oxidized ferredoxin + H2O (R07562, EC 1.14.15.24). Catalysed by beta-carotene 3-hydroxylase: Celal_2445.
* 3-Hydroxyechinenone <=> Adonixanthin. 3-Hydroxyechinenone + 2 Reduced ferredoxin + H+ + Oxygen <=> Adonixanthin + 2 Oxidized ferredoxin + H2O (R07570, EC 1.14.15.24). Catalysed by beta-carotene 3-hydroxylase: Celal_2445.
* Penicillin <=> 6-Aminopenicillanate. Penicillin + H2O <=> Carboxylate + 6-Aminopenicillanate (R02170, EC 3.5.1.11). Catalysed by penicillin G amidase: Celal_3644.
* Penicillin <=> Penicilloic acid. Penicillin + H2O <=> Penicilloic acid (R06363, EC 3.5.2.6). Catalysed by beta-lactamase class A: Celal_2695.
* Fe-coproporphyrin III <=> Coproporphyrin III. Fe-coproporphyrin III + 2 H+ <=> Coproporphyrin III + Fe2+ (R11329, EC 4.99.1.9). Catalysed by protoporphyrin/coproporphyrin ferrochelatase: Celal_1656.
* Aminofructose 6-phosphate <=> Iminoerythrose 4-phosphate. Aminofructose 6-phosphate + D-Ribose 5-phosphate <=> Iminoerythrose 4-phosphate + Sedoheptulose 7-phosphate (R06590, EC 2.2.1.1). Catalysed by transketolase: Celal_0850, Celal_0851, Celal_4242.
* AMP <=> ADP. ATP + AMP <=> 2 ADP (R00127, EC 2.7.4.3). Catalysed by adenylate kinase: Celal_0669, Celal_3186.
* IMP <=> 1-(5'-Phosphoribosyl)-5-formamido-4-imidazolecarboxamide. IMP + H2O <=> 1-(5'-Phosphoribosyl)-5-formamido-4-imidazolecarboxamide (R01127, EC 3.5.4.10). Catalysed by phosphoribosylaminoimidazolecarboxamide formyltransferase / IMP cyclohydrolase: Celal_0903.
* IMP <=> Xanthosine 5'-phosphate. IMP + NAD+ + H2O <=> Xanthosine 5'-phosphate + NADH + H+ (R01130, EC 1.1.1.205). Catalysed by IMP dehydrogenase: Celal_0337.
* Xanthosine 5'-phosphate <=> Xanthosine. Xanthosine 5'-phosphate + H2O <=> Xanthosine + Orthophosphate (R02719, EC 3.1.3.5). Catalysed by 5'-nucleotidase: Celal_4271; 5'/3'-nucleotidase: Celal_0912.
* Xanthosine <=> Xanthine. Xanthosine + Orthophosphate <=> Xanthine + alpha-D-Ribose 1-phosphate (R02297, EC 2.4.2.1). Catalysed by purine-nucleoside phosphorylase: Celal_0939; purine/pyrimidine-nucleoside phosphorylase: Celal_3795.
* L-Asparagine <=> L-Aspartate. L-Asparagine + H2O <=> L-Aspartate + Ammonia (R00485, EC 3.5.1.1). Catalysed by L-asparaginase: Celal_2031, Celal_4233.
* Sulfate <=> Adenylyl sulfate. ATP + Sulfate <=> Diphosphate + Adenylyl sulfate (R00529, EC 2.7.7.4). Catalysed by sulfate adenylyltransferase subunit 1: Celal_2169; sulfate adenylyltransferase subunit 2: Celal_2168.
* L-Asparagine <=> L-Aspartate. ATP + L-Aspartate + L-Glutamine + H2O <=> AMP + Diphosphate + L-Asparagine + L-Glutamate (R00578, EC 6.3.5.4). Catalysed by asparagine synthase (glutamine-hydrolysing): Celal_0515.
* N-Acetylornithine <=> L-Ornithine. N-Acetylornithine + H2O <=> Acetate + L-Ornithine (R00669, EC 3.5.1.16). Catalysed by acetylornithine deacetylase: Celal_0963.
* 5-Phosphoribosylamine <=> 5-Phospho-alpha-D-ribose 1-diphosphate. 5-Phosphoribosylamine + Diphosphate + L-Glutamate <=> L-Glutamine + 5-Phospho-alpha-D-ribose 1-diphosphate + H2O (R01072, EC 2.4.2.14). Catalysed by amidophosphoribosyltransferase: Celal_1285.
* L-Leucine <=> 4-Methyl-2-oxopentanoate. L-Leucine + 2-Oxoglutarate <=> 4-Methyl-2-oxopentanoate + L-Glutamate (R01090, EC 2.6.1.42). Catalysed by branched-chain amino acid aminotransferase: Celal_0376, Celal_3333.
* Butanoyl-CoA <=> Crotonoyl-CoA. Butanoyl-CoA + FAD <=> FADH2 + Crotonoyl-CoA (R01175, EC 1.3.3.6). Catalysed by acyl-CoA oxidase: Celal_2067.
* alpha-D-Glucose <=> beta-D-Glucose (R01602, EC 5.1.3.3). Catalysed by aldose 1-epimerase: Celal_2515, Celal_2647.
* beta-D-Glucose <=> beta-D-Glucose 6-phosphate. ATP + beta-D-Glucose <=> ADP + beta-D-Glucose 6-phosphate (R01600, EC 2.7.1.2). Catalysed by glucokinase: Celal_2959.
* beta-D-Glucose <=> beta-D-Glucose 6-phosphate. Polyphosphate + beta-D-Glucose <=> Polyphosphate + beta-D-Glucose 6-phosphate (R02187, EC 2.7.1.63). Catalysed by polyphosphate glucokinase: Celal_0530.
* alpha-D-Glucose <=> alpha-D-Glucose 6-phosphate. ATP + alpha-D-Glucose <=> ADP + alpha-D-Glucose 6-phosphate (R01786, EC 2.7.1.2). Catalysed by glucokinase: Celal_2959.
* alpha-D-Glucose <=> alpha-D-Glucose 6-phosphate. Polyphosphate + alpha-D-Glucose <=> Polyphosphate + alpha-D-Glucose 6-phosphate (R02189, EC 2.7.1.63). Catalysed by polyphosphate glucokinase: Celal_0530.
* N-Acetylornithine <=> N-Acetyl-L-glutamate 5-semialdehyde. N-Acetylornithine + 2-Oxoglutarate <=> N-Acetyl-L-glutamate 5-semialdehyde + L-Glutamate (R02283, EC 2.6.1.11). Catalysed by acetylornithine/N-succinyldiaminopimelate aminotransferase: Celal_0958, Celal_2732.
* Bilirubin beta-diglucuronide <=> D-Urobilinogen. Bilirubin beta-diglucuronide + 2 H2O + 3 Reduced acceptor <=> D-Urobilinogen + 2 D-Glucuronate + 3 Acceptor (R04979, EC 3.2.1.31). Catalysed by beta-glucuronidase: Celal_3583.
* Prunasin <=> Mandelonitrile. Prunasin + H2O <=> Mandelonitrile + D-Glucose (R02558, EC 3.2.1.21). Catalysed by beta-glucosidase: Celal_0470, Celal_1802; beta-glucosidase: Celal_0791.
* Prunasin <=> Amygdalin. Prunasin + D-Glucose <=> Amygdalin + H2O (R02985, EC 3.2.1.21). Catalysed by beta-glucosidase: Celal_0470, Celal_1802; beta-glucosidase: Celal_0791.
* (S)-3-Hydroxybutanoyl-CoA <=> Crotonoyl-CoA. (S)-3-Hydroxybutanoyl-CoA <=> Crotonoyl-CoA + H2O (R03026, EC 4.2.1.150). Catalysed by short-chain-enoyl-CoA hydratase: Celal_1718.
* 5-Phosphoribosylamine <=> 5'-Phosphoribosylglycinamide. ATP + 5-Phosphoribosylamine + Glycine <=> ADP + Orthophosphate + 5'-Phosphoribosylglycinamide (R04144, EC 6.3.4.13). Catalysed by phosphoribosylamine---glycine ligase: Celal_0557, Celal_1569.
* 5'-Phosphoribosylglycinamide <=> 5'-Phosphoribosyl-N-formylglycinamide. 10-Formyltetrahydrofolate + 5'-Phosphoribosylglycinamide <=> Tetrahydrofolate + 5'-Phosphoribosyl-N-formylglycinamide (R04325, EC 2.1.2.2). Catalysed by phosphoribosylglycinamide formyltransferase 1: Celal_1281.
* 5'-Phosphoribosyl-N-formylglycinamide <=> 2-(Formamido)-N1-(5'-phosphoribosyl)acetamidine. ATP + 5'-Phosphoribosyl-N-formylglycinamide + L-Glutamine + H2O <=> ADP + Orthophosphate + 2-(Formamido)-N1-(5'-phosphoribosyl)acetamidine + L-Glutamate (R04463, EC 6.3.5.3). Catalysed by phosphoribosylformylglycinamidine synthase: Celal_0099.
* 2-(Formamido)-N1-(5'-phosphoribosyl)acetamidine <=> Aminoimidazole ribotide. ATP + 2-(Formamido)-N1-(5'-phosphoribosyl)acetamidine <=> ADP + Orthophosphate + Aminoimidazole ribotide (R04208, EC 6.3.3.1). Catalysed by phosphoribosylformylglycinamidine cyclo-ligase: Celal_0403.
* Aminoimidazole ribotide <=> 5-Carboxyamino-1-(5-phospho-D-ribosyl)imidazole. ATP + Aminoimidazole ribotide + HCO3- <=> ADP + Orthophosphate + 5-Carboxyamino-1-(5-phospho-D-ribosyl)imidazole (R07404, EC 6.3.4.18). Catalysed by 5-(carboxyamino)imidazole ribonucleotide synthase: Celal_0670.
* 5-Carboxyamino-1-(5-phospho-D-ribosyl)imidazole <=> 1-(5-Phospho-D-ribosyl)-5-amino-4-imidazolecarboxylate (R07405, EC 5.4.99.18). Catalysed by 5-(carboxyamino)imidazole ribonucleotide mutase: Celal_0672.
* 1-(5-Phospho-D-ribosyl)-5-amino-4-imidazolecarboxylate <=> 1-(5'-Phosphoribosyl)-5-amino-4-(N-succinocarboxamide)-imidazole. ATP + 1-(5-Phospho-D-ribosyl)-5-amino-4-imidazolecarboxylate + L-Aspartate <=> ADP + Orthophosphate + 1-(5'-Phosphoribosyl)-5-amino-4-(N-succinocarboxamide)-imidazole (R04591, EC 6.3.2.6). Catalysed by phosphoribosylaminoimidazole-succinocarboxamide synthase: Celal_3242.
* 1-(5'-Phosphoribosyl)-5-amino-4-(N-succinocarboxamide)-imidazole <=> 1-(5'-Phosphoribosyl)-5-amino-4-imidazolecarboxamide. 1-(5'-Phosphoribosyl)-5-amino-4-(N-succinocarboxamide)-imidazole <=> Fumarate + 1-(5'-Phosphoribosyl)-5-amino-4-imidazolecarboxamide (R04559, EC 4.3.2.2). Catalysed by adenylosuccinate lyase: Celal_0053.
* 1-(5'-Phosphoribosyl)-5-amino-4-imidazolecarboxamide <=> 1-(5'-Phosphoribosyl)-5-formamido-4-imidazolecarboxamide. 10-Formyltetrahydrofolate + 1-(5'-Phosphoribosyl)-5-amino-4-imidazolecarboxamide <=> Tetrahydrofolate + 1-(5'-Phosphoribosyl)-5-formamido-4-imidazolecarboxamide (R04560, EC 2.1.2.3). Catalysed by phosphoribosylaminoimidazolecarboxamide formyltransferase / IMP cyclohydrolase: Celal_0903.
* 2-Octaprenyl-6-methoxy-1,4-benzoquinone <=> 2-Octaprenyl-3-methyl-6-methoxy-1,4-benzoquinone. 2-Octaprenyl-6-methoxy-1,4-benzoquinone + S-Adenosyl-L-methionine <=> 2-Octaprenyl-3-methyl-6-methoxy-1,4-benzoquinone + S-Adenosyl-L-homocysteine (R04990). Catalysed by demethylmenaquinone methyltransferase / 2-methoxy-6-polyprenyl-1,4-benzoquinol methylase: Celal_2248.
* D-Fructose <=> D-Fructose 6-phosphate. ATP + D-Fructose <=> ADP + D-Fructose 6-phosphate (R00760, EC 2.7.1.4). Catalysed by fructokinase: Celal_2592.
* Sucrose <=> D-Fructose. Sucrose + H2O <=> D-Fructose + D-Glucose (R00801, EC 3.2.1.20). Catalysed by alpha-glucosidase: Celal_2875.
* UDP-glucose <=> alpha,alpha'-Trehalose 6-phosphate. UDP-glucose + alpha-D-Glucose 6-phosphate <=> UDP + alpha,alpha'-Trehalose 6-phosphate (R02737, EC 2.4.1.15). Catalysed by trehalose 6-phosphate synthase/phosphatase: trehalose 6-phosphatase (Celal_0108).
* alpha,alpha'-Trehalose 6-phosphate <=> alpha,alpha-Trehalose. alpha,alpha'-Trehalose 6-phosphate + H2O <=> alpha,alpha-Trehalose + Orthophosphate (R02778, EC 3.1.3.12). Catalysed by trehalose 6-phosphate synthase/phosphatase: trehalose 6-phosphatase.
* (S)-3-Methyl-2-oxopentanoic acid + Enzyme N6-(lipoyl)lysine <=> [Dihydrolipoyllysine-residue (2-methylpropanoyl)transferase] S-(2-methylbutanoyl)dihydrolipoyllysine + CO2 (R04225, EC 1.2.4.4). Catalysed by 2-oxoisovalerate dehydrogenase E1 component: Celal_3836.
* Prephytoene diphosphate <=> all-trans-Phytoene + Diphosphate (R07270, EC 2.5.1.32). Catalysed by 15-cis-phytoene synthase: Celal_2446.
* Enzyme N6-(dihydrolipoyl)lysine + NAD+ <=> Enzyme N6-(lipoyl)lysine + NADH + H+ (R07618, EC 1.8.1.4). Catalysed by dihydrolipoyl dehydrogenase: Celal_2871, Celal_3632.

## Other genes on the map
* Celal_0458: ASPIC/UnbV domain protein [K21162]
* Celal_0757: ASPIC/UnbV domain protein [K21162]
* Celal_0778: FG-GAP repeat protein [K21162]
* Celal_0860: ASPIC/UnbV domain protein [K21162]
* Celal_0936: FG-GAP repeat protein [K21162]
* Celal_0984: FG-GAP repeat protein [K21162]
* Celal_2460: FG-GAP repeat protein [K21162]
* Celal_2485: ASPIC/UnbV domain protein [K21162]

## Modules complete in this genome
* Lysine biosynthesis, DAP aminotransferase pathway, aspartate => lysine (M00527)
* Valine/isoleucine biosynthesis, pyruvate => valine / 2-oxobutanoate => isoleucine (M00019)
* Tryptophan biosynthesis, chorismate => tryptophan (M00023)
* C10-C20 isoprenoid biosynthesis, bacteria (M00364)
* Histidine biosynthesis, PRPP => histidine (M00026)
* Threonine biosynthesis, aspartate => homoserine => threonine (M00018)
* Heme biosynthesis, plants and bacteria, glutamate => heme (M00121)
* Lycopene biosynthesis, geranylgeranyl-PP => lycopene (M00097)
* Leucine biosynthesis, 2-oxoisovalerate => 2-oxoisocaproate (M00432)
* dTDP-L-Rha biosynthesis, Glc-1P => dTDP-L-Rha (M00793)
* Zeaxanthin biosynthesis, lycopene => beta-carotene => zeaxanthin (M01045)
